Cardiolipin Biosynthesis CL(18:0/16:0/22:5(7Z,10Z,13Z,16Z,19Z)/22:5(4Z,7Z,10Z,13Z,16Z)) (SMP0078160, PW079176)

Organism: Bos taurus
Category: Metabolite Pathway / Metabolic
Propagated by homology from SMP0027962

Summary:
Cardiolipin (CL) is an important component of the inner mitochondrial membrane where it constitutes about 20% of the total lipid composition. It is essential for the optimal function of numerous enzymes that are involved in mitochondrial energy metabolism. (Wikipedia) Cardiolipin biosynthesis occurs mainly in the mitochondria, but there also exists an alternative synthesis route for CDP-diacylglycerol that takes place in the endoplasmic reticulum. This second route may supplement this pathway. All membrane-localized enzymes are coloured dark green in the image. First, dihydroxyacetone phosphate (or glycerone phosphate) from glycolysis is used by the cytosolic enzyme glycerol-3-phosphate dehydrogenase [NAD(+)] to synthesize sn-glycerol 3-phosphate. Second, the mitochondrial outer membrane enzyme glycerol-3-phosphate acyltransferase esterifies an acyl-group to the sn-1 position of sn-glycerol 3-phosphate to form 1-acyl-sn-glycerol 3-phosphate (lysophosphatidic acid or LPA). Third, the enzyme 1-acyl-sn-glycerol-3-phosphate acyltransferase converts LPA into phosphatidic acid (PA or 1,2-diacyl-sn-glycerol 3-phosphate) by esterifying an acyl-group to the sn-2 position of the glycerol backbone. PA is then transferred to the inner mitochondrial membrane to continue cardiolipin synthesis. Fourth, magnesium-dependent phosphatidate cytidylyltransferase catalyzes the conversion of PA into CDP-diacylglycerol. Fifth, CDP-diacylglycerol--glycerol-3-phosphate 3-phosphatidyltransferase synthesizes phosphatidylglycerophosphate (PGP). Sixth, phosphatidylglycerophosphatase and protein-tyrosine phosphatase dephosphorylates PGP to form phosphatidylglycerol (PG). Last, cardiolipin synthase catalyzes the synthesis of cardiolipin by transferring a phosphatidyl group from a second CDP-diacylglycerol to PG. It requires a divalent metal cation cofactor.

Proteins:
Glycerol-3-phosphate dehydrogenase [NAD(+)], cytoplasmic (GPD1, Q5EA88); Phosphatidate cytidylyltransferase 2 (CDS2, A0JNC1); Dihydroxyacetone phosphate acyltransferase (GNPAT, A4IF87); CDP-diacylglycerol--glycerol-3-phosphate 3-phosphatidyltransferase, mitochondrial (PGS1, Q2KJ28); CRLS1 protein (CRLS1, A5PJS7); Protein tyrosine phosphatase, mitochondrial 1 (PTPMT1, Q2NKZ7); 1-acyl-sn-glycerol-3-phosphate acyltransferase delta (AGPAT4, Q5E9R2)

Metabolites:
CDP-DG(18:0/16:0); CDP-DG(22:5(7Z,10Z,13Z,16Z,19Z)/22:5(4Z,7Z,10Z,13Z,16Z)); CL(18:0/16:0/22:5(7Z,10Z,13Z,16Z,19Z)/22:5(4Z,7Z,10Z,13Z,16Z)); Coenzyme A; Cytidine monophosphate; Cytidine triphosphate; Dihydroxyacetone phosphate; Glycerol 3-phosphate; Hydrogen Ion; LPA(18:0/0:0); NAD; NADH; PA(18:0/16:0); PG(18:0/16:0); PGP(18:0/16:0); Palmityl-CoA; Phosphate; Pyrophosphate; Stearoyl-CoA; Water

Steps:
1. NADH + Dihydroxyacetone phosphate + Hydrogen Ion => NAD + Glycerol 3-phosphate; catalyst: Glycerol-3-phosphate dehydrogenase [NAD(+)], cytoplasmic (GPD1)
2. Stearoyl-CoA + Glycerol 3-phosphate => Coenzyme A + LPA(18:0/0:0); catalyst: Dihydroxyacetone phosphate acyltransferase (GNPAT)
3. LPA(18:0/0:0) + Palmityl-CoA => Coenzyme A + PA(18:0/16:0); catalyst: 1-acyl-sn-glycerol-3-phosphate acyltransferase delta (AGPAT4)
4. Transport: PA(18:0/16:0) [Mitochondrial Outer Membrane] => PA(18:0/16:0) [Mitochondrial Inner Membrane]
5. Cytidine triphosphate + PA(18:0/16:0) => Pyrophosphate + CDP-DG(18:0/16:0); catalyst: Phosphatidate cytidylyltransferase 2 (CDS2); EC 2.7.7.41
6. CDP-DG(18:0/16:0) + Glycerol 3-phosphate => Cytidine monophosphate + PGP(18:0/16:0); catalyst: CDP-diacylglycerol--glycerol-3-phosphate 3-phosphatidyltransferase, mitochondrial (PGS1); EC 2.7.8.5
7. Water + PGP(18:0/16:0) => PG(18:0/16:0) + Phosphate; catalyst: Protein tyrosine phosphatase, mitochondrial 1 (PTPMT1)
8. PG(18:0/16:0) + CDP-DG(22:5(7Z,10Z,13Z,16Z,19Z)/22:5(4Z,7Z,10Z,13Z,16Z)) => Cytidine monophosphate + CL(18:0/16:0/22:5(7Z,10Z,13Z,16Z,19Z)/22:5(4Z,7Z,10Z,13Z,16Z)); catalyst: CRLS1 protein (CRLS1)

Linked pathways:
Glycolysis via Dihydroxyacetone phosphate

References:
PMID 22409430, PMID 16305752, PMID 19393038